Terpenoid backbone biosynthesis in Porphyromonas gingivalis ATCC 33277
Subsystem of 431947.7 (emmamglass/ProbioticsAndWomensHealth), a genome-scale metabolic model of Porphyromonas gingivalis ATCC 33277. It holds 14 reactions and 9 genes.
The model file names no subsystems; reactions are grouped by the subsystem or pathway that their identifiers have in BiGG, VMH, KEGG or MetaCyc, so a group may be only a fragment of its pathway.
The model names genes by KEGG entries, such as pgn:PGN_1012. These are probably homologs, not this organism's own genes.

1. Cdp-Me Kinase (rxn27525_c), EC 2.7.1.148
   4--cytidine5-diphospho-2-C-methyl-D-erythritol + ATP <=> 2-phospho-4--cytidine5-diphospho-2-C-methyl-D-erythritol + ADP + H+  (cytosol)
   Genes: pgn:PGN_1012

2. 2-C-methyl-D-erythritol 2,4-cyclodiphosphate synthase (rxn28646_c), EC 4.6.1.12
   2-C-methyl-D-erythritol2-4-cyclodiphosphate + CMP => 2-phospho-4--cytidine5-diphospho-2-C-methyl-D-erythritol  (cytosol)
   Genes: pgn:PGN_0024

3. 1-Deoxy-D-xylulose-5-phosphate isomeroreductase (rxn19646_c), EC 1.1.1.267
   2-C-methyl-D-erythritol4-phosphate + NADP <=> NADPH + H+ + 1-deoxy-D-xylulose5-phosphate  (cytosol)
   Genes: pgi:PG_1364

4. (E)-4-hydroxy-3-methylbut-2-en-1-yl-diphosphate:oxidized ferredoxin (rxn32619_c), EC 1.17.7.1
   2 H+ + 2-C-methyl-D-erythritol2-4-cyclodiphosphate + 2 Reducedferredoxin <=> H2O + 1-Hydroxy-2-methyl-2-butenyl 4-diphosphate + 2 Oxidizedferredoxin  (cytosol)
   Genes: pgn:PGN_0998

5. (E)-4-hydroxy-3-methylbut-2-en-1-yl diphosphate reductase (rxn26481_c), EC 1.17.1.2
   1-Hydroxy-2-methyl-2-butenyl 4-diphosphate + NADH + H+ => H2O + NAD + DMAPP  (cytosol)
   Genes: piv:NCTC13079_00754 or pgn:PGN_0647

6. (2E,6E)-farnesyl diphosphate synthetase (rxn38135_c), EC 2.5.1.1
   DMAPP + Isopentenyldiphosphate => PPi + H+ + Geranyldiphosphate  (cytosol)
   Genes: pgn:PGN_0808

7. (2E,6E)-farnesyl diphosphate synthase (rxn38104_c), EC 2.5.1.10
   Isopentenyldiphosphate + Geranyldiphosphate => Farnesyldiphosphate + PPi + H+  (cytosol)
   Genes: pgn:PGN_0808

8. Trans,Trans-Farnesyl-Diphosphate:Isopentenyl-Diphosphate Farnesyltranstransferase (rxn38099_c), EC 2.5.1.29
   Isopentenyldiphosphate + Farnesyldiphosphate => Geranylgeranyl diphosphate + PPi + H+  (cytosol)
   Genes: pgn:PGN_0808

9. (2E,6E)-Farnesyl-Diphosphate:Isopentenyl-Diphosphate Farnesyltranstransferase (Adding 5 Isopentenyl Units) (rxn09037_c), EC 2.5.1.90
   5 Isopentenyldiphosphate + Farnesyldiphosphate => 5 PPi + 5 H+ + Farnesylfarnesylgeraniol  (cytosol)
   Genes: pgn:PGN_1943

10. (E)-4-hydroxy-3-methylbut-2-en-1-yl diphosphate reductase (rxn19956_c), EC 1.17.1.2
   NADPH + H+ + 1-Hydroxy-2-methyl-2-butenyl 4-diphosphate => H2O + NADP + Isopentenyldiphosphate  (cytosol)
   Genes: piv:NCTC13079_00754 or pgn:PGN_0647

11. Di-Trans,Poly-Cis-Decaprenyl-Diphosphate:Isopentenyl-Diphosphate (rxn32376_c), EC 2.5.1.31
   trans,trans,cis-Geranylgeranyl diphosphate + 7 Isopentenyldiphosphate => 7 PPi + 7 H+ + Bactoprenyl diphosphate  (cytosol)
   Genes: pgn:PGN_0298

12. Isopentenyl Phosphate Kinase (rxn20839_c), EC 2.7.4.-, 2.7.4.26
   Isopentenyl phosphate + ATP + H+ <=> ADP + Isopentenyldiphosphate  (cytosol)

13. Hydroxymethylglutaryl-Coa Reductase (rxn27938_c), EC 1.1.1.88
   Mevalonic acid + 2 NAD + CoA <=> HMG-CoA + 2 NADH + 2 H+  (cytosol)

14. ATP:(R)-mevalonate 5-phosphotransferase (rxn01607_c), EC 2.7.1.36
   ATP + Mevalonic acid <=> 5-phosphomevalonate + ADP + H+  (cytosol)

Genes: pgn:PGN_1012, pgn:PGN_0808, pgn:PGN_0024, pgi:PG_1364, piv:NCTC13079_00754, pgn:PGN_0647, pgn:PGN_0298, pgn:PGN_0998, pgn:PGN_1943